blankName (saracardoso/Metabolic_Models): genome-scale metabolic model of Homo sapiens
File 31_scrEXT002_Regulatory CD4 Tcells.xml.gz in the GitHub repository saracardoso/Metabolic_Models.

The model has 11894 reactions, 7131 metabolites and 3052 genes. Metabolites by compartment: cytosol 2708, extracellular 1599, mitochondria 817, endoplasmic reticulum 783, peroxisome 422, lysosome 395, Golgi apparatus 286, nucleus 120, inner mitochondria 1.

Subsystems (reactions, genes):
- Transport reactions: 4034, 586
- Exchange/demand reactions: 1497, 0
- Drug metabolism: 572, 55
- Fatty acid oxidation: 455, 65
- Peptide metabolism: 242, 0
- Bile acid biosynthesis: 230, 97
- Formation and hydrolysis of cholesterol esters: 173, 4
- Leukotriene metabolism: 169, 205
- Carnitine shuttle (endoplasmic reticular): 131, 7
- Xenobiotics metabolism: 122, 98
- Sphingolipid metabolism: 120, 134
- Nucleotide metabolism: 118, 159
- Arachidonic acid metabolism: 118, 107
- Carnitine shuttle (mitochondrial): 112, 8
- Phenylalanine, tyrosine and tryptophan biosynthesis: 106, 109
- Purine metabolism: 104, 138
- Glycerophospholipid metabolism: 94, 109
- Inositol phosphate metabolism: 87, 108
- N-glycan metabolism: 84, 69
- Keratan sulfate degradation: 76, 13
- Omega-3 fatty acid metabolism: 75, 53
- Glycerolipid metabolism: 74, 66
- Pyrimidine metabolism: 73, 75
- Steroid metabolism: 73, 92
- Fatty acid activation (cytosolic): 67, 17
- Arginine and proline metabolism: 65, 53
- Glycine, serine and threonine metabolism: 63, 50
- Retinol metabolism: 63, 99
- Fatty acid biosynthesis: 62, 22
- Acyl-CoA hydrolysis: 62, 8
- Estrogen metabolism: 62, 71
- Folate metabolism: 62, 18
- Prostaglandin biosynthesis: 61, 39
- Beta oxidation of even-chain fatty acids (mitochondrial): 59, 13
- Keratan sulfate biosynthesis: 59, 22
- Cholesterol metabolism: 57, 31
- Carnitine shuttle (cytosolic): 56, 3
- Fatty acid activation (endoplasmic reticular): 55, 11
- Tyrosine metabolism: 53, 40
- Miscellaneous: 53, 68
- Valine, leucine, and isoleucine metabolism: 52, 48
- Beta oxidation of even-chain fatty acids (peroxisomal): 50, 9
- Blood group biosynthesis: 49, 16
- Tricarboxylic acid cycle and glyoxylate/dicarboxylate metabolism: 47, 53
- Chondroitin / heparan sulfate biosynthesis: 45, 44
- Vitamin E metabolism: 45, 55
- Chondroitin sulfate degradation: 44, 17
- Glycolysis / Gluconeogenesis: 40, 81
- Cysteine and methionine metabolism: 40, 39
- Glycosphingolipid biosynthesis-lacto and neolacto series: 40, 25
- Omega-6 fatty acid metabolism: 39, 38
- Starch and sucrose metabolism: 38, 31
- Beta oxidation of unsaturated fatty acids (n-9) (peroxisomal): 38, 9
- Beta oxidation of odd-chain fatty acids (mitochondrial): 38, 12
- Alanine, aspartate and glutamate metabolism: 37, 37
- Lysine metabolism: 37, 46
- Protein degradation: 35, 21
- Pyruvate metabolism: 33, 47
- Bile acid recycling: 33, 16
- Amino sugar and nucleotide sugar metabolism: 32, 31
- Fatty acid biosynthesis (unsaturated): 32, 15
- Glycosphingolipid biosynthesis-ganglio series: 32, 24
- Nicotinate and nicotinamide metabolism: 32, 48
- Fatty acid biosynthesis (even-chain): 30, 6
- Eicosanoid metabolism: 30, 32
- Heparan sulfate degradation: 30, 13
- Pentose phosphate pathway: 29, 29
- Fatty acid biosynthesis (odd-chain): 29, 1
- Linoleate metabolism: 29, 61
- Androgen metabolism: 29, 23
- Glycosylphosphatidylinositol (GPI)-anchor biosynthesis: 29, 25
- Vitamin D metabolism: 28, 10
- Cholesterol biosynthesis 1 (Bloch pathway): 27, 21
- Biopterin metabolism: 27, 12
- Pool reactions: 25, 19
- Protein assembly: 24, 13
- Beta oxidation of poly-unsaturated fatty acids (mitochondrial): 22, 11
- Galactose metabolism: 21, 29
- Propanoate metabolism: 21, 45
- Acylglycerides metabolism: 21, 39
- Beta oxidation of phytanic acid (peroxisomal): 21, 24
- Beta oxidation of unsaturated fatty acids (n-9) (mitochondrial): 21, 14
- Glycosphingolipid metabolism: 21, 78
- Isolated: 21, 474
- Aminoacyl-tRNA biosynthesis: 20, 20
- Fatty acid elongation (even-chain): 20, 15
- O-glycan metabolism: 19, 33
- Beta oxidation of di-unsaturated fatty acids (n-6) (peroxisomal): 19, 11
- Beta oxidation of di-unsaturated fatty acids (n-6) (mitochondrial): 19, 16
- Pantothenate and CoA biosynthesis: 19, 15
- Porphyrin metabolism: 18, 18
- Fructose and mannose metabolism: 17, 27
- Glutathione metabolism: 17, 33
- Beta oxidation of unsaturated fatty acids (n-7) (mitochondrial): 17, 14
- Cholesterol biosynthesis 3 (Kandustch-Russell pathway): 16, 9
- Pentose and glucuronate interconversions: 15, 13
- Histidine metabolism: 15, 45
- Tryptophan metabolism: 14, 19
- Biotin metabolism: 14, 4
- Beta-alanine metabolism: 13, 19
- Beta oxidation of branched-chain fatty acids (mitochondrial): 13, 10
- Serotonin and melatonin biosynthesis: 13, 29
- Metabolism of other amino acids: 12, 9
- Fatty acid elongation (odd-chain): 12, 15
- Fatty acid desaturation (even-chain): 12, 6
- Dietary fiber binding: 12, 0
- Glucocorticoid biosynthesis: 11, 8
- Ascorbate and aldarate metabolism: 11, 8
- Vitamin B6 metabolism: 11, 8
- Oxidative phosphorylation: 10, 100
- ROS detoxification: 10, 4
- Terpenoid backbone biosynthesis: 10, 8
- Glycosphingolipid biosynthesis-globo series: 10, 13
- Ubiquinone synthesis: 10, 3
- Artificial reactions: 9, 0
- Protein modification: 8, 205
- Sulfur metabolism: 8, 7
- C5-branched dibasic acid metabolism: 8, 3
- Carnitine shuttle (peroxisomal): 8, 7
- Beta oxidation of unsaturated fatty acids (n-7) (peroxisomal): 8, 9
- Ether lipid metabolism: 8, 40
- Phosphatidylinositol phosphate metabolism: 8, 9
- Butanoate metabolism: 7, 18
- Riboflavin metabolism: 6, 13
- Thiamine metabolism: 6, 3
- Vitamin A metabolism: 6, 7
- Phenylalanine metabolism: 6, 3
- Cholesterol biosynthesis 2: 4, 3
- Heme synthesis: 4, 2
- Vitamin B12 metabolism: 3, 2
- Heme degradation: 3, 3
- CoA synthesis: 3, 1
- Fatty acid desaturation (odd-chain): 2, 2
- Urea cycle: 2, 1
- Hippurate metabolism: 2, 0
- Lipoic acid metabolism: 1, 1
- Beta oxidation of odd-chain fatty acids (peroxisomal): 1, 0
- Vitamin C metabolism: 1, 0
- Vitamin B2 metabolism: 1, 1
- CoA catabolism: 1, 0

Biomass reaction Protein pool for biomass reaction: 0.0721 glycyl-tRNA(gly) + 0.0801 L-alanyl-tRNA(ala) + 0.0512 L-arginyl-tRNA(arg) + 0.0375 L-asparaginyl-tRNA(asn) + 0.0556 L-aspartyl-tRNA(asp) + 0.0183 L-cysteinyl-tRNA(cys) + 0.0428 L-glutaminyl-tRNA(gln) + 0.0783 L-glutamyl-tRNA(glu) + 0.0228 L-histidyl-tRNA(his) + 0.0442 L-isoleucyl-tRNA(ile) + 0.0911 L-leucyl-tRNA(leu) + 0.0719 L-lysyl-tRNA(lys) + 0.0222 L-methionyl-tRNA(met) + 0.0368 L-phenylalanyl-tRNA(phe) + 0.051 L-prolyl-tRNA(pro) + 0.0661 L-seryl-tRNA(ser) + 0.0535 L-threonyl-tRNA(thr) + 0.0098 L-tryptophanyl-tRNA(trp) + 0.0281 L-tyrosyl-tRNA(tyr) + 0.0667 L-valyl-tRNA(val) => 0.0801 tRNA(ala) + 0.0512 tRNA(arg) + 0.0375 tRNA(asn) + 0.0556 tRNA(asp) + 0.0183 tRNA(cys) + 0.0428 tRNA(gln) + 0.0783 tRNA(glu) + 0.0721 tRNA(gly) + 0.0228 tRNA(his) + 0.0442 tRNA(ile) + 0.0911 tRNA(leu) + 0.0719 tRNA(lys) + 0.0222 tRNA(met) + 0.0368 tRNA(phe) + 0.051 tRNA(pro) + 0.0661 tRNA(ser) + 0.0535 tRNA(thr) + 0.0098 tRNA(trp) + 0.0281 tRNA(tyr) + 0.0667 tRNA(val) + protein pool biomass

Biomass reaction Lipid pool for biomass reaction: 0.1155 cholesterol + 0.0115 cholesterol-ester pool + 0.0205 CL pool + 0.5029 PC-LD pool + 0.1905 PE-LD pool + 0.0692 PI pool + 0.019 PS-LD pool + 0.0613 SM pool + 0.0096 PG-CL pool => lipid pool biomass